Glyoxylate Metabolism in an organism or community that the file does not name
Subsystem of SRR9206395.asm1 (Gibbons-Lab/2021_microbiome_course_data), a genome-scale metabolic model of an organism or community that the file does not name. It holds 5 reactions and 3 genes.
The model file names no subsystems; reactions are grouped by the subsystem or pathway that their identifiers have in BiGG, VMH, KEGG or MetaCyc, so a group may be only a fragment of its pathway.

- Dehydroglycine + H2O + H+ → Glyoxylate + Ammonium in the cytosol. Dehydroglycine Hydratase, spontaneous (no gene).
- 2 Glyoxylate + H+ → 2-Hydroxy-3-oxopropanoate + CO2 in the cytosol. Glyoxalate carboligase (EC 4.1.1.47), encoded by k141_35_20.
- Glyoxylate + H+ + NADH → Glycolate + NAD+ in the cytosol. Glycolate dehydrogenase (NAD) (EC 1.1.1.26, 1.1.1.29, 1.1.1.79), encoded by k141_28_64 or k141_39_81.
- Glyoxylate + H+ + NADPH → Glycolate + NADP+ in the cytosol. Glycolate dehydrogenase (NADP) (EC 1.1.1.79), encoded by k141_28_64 or k141_39_81.
- ATP + (R)-Glycerate → 3-Phospho-D-glycerate + ADP + H+ in the cytosol. Glycerate kinase (EC 2.7.1.31), no gene assigned.